Helicobacter_pylori_26695_SEED_model (dengxiao01/model_contorl): Alternate Carbon Metabolism
Organism: Helicobacter pylori 26695
8 reactions and 5 genes.
The model file names no subsystems; reactions are grouped by the subsystem or pathway that their identifiers have in BiGG, VMH, KEGG or MetaCyc, so a group may be only a fragment of its pathway.

1. mnxr145703c3, EC 5.4.2.2, 5.4.2.8
   alpha-D-mannose 6-phosphate <-> alpha-D-mannose 1-phosphate  (cytoplasm)
   Genes: peg.1263

2. mnxr146101c3, EC 5.4.2.7
   2-deoxy-alpha-D-ribose 1-phosphate <-> 2-deoxy-D-ribose 5-phosphate  (cytoplasm)
   Genes: peg.1166

3. mnxr189820c3, EC 5.4.2.2, 5.4.2.7
   alpha-D-ribose 1-phosphate + 2 H(+) <-> alpha-D-ribose 5-phosphate  (cytoplasm)
   Genes: peg.1166

4. mnxr190517c3, EC 6.2.1.13
   propanoate + ATP + CoA <-> propanoyl-CoA + ADP + phosphate  (cytoplasm)
   Genes: peg.1032

5. mnxr191977c3, EC 5.3.1.8
   alpha-D-mannose 6-phosphate <-> beta-D-fructose 6-phosphate  (cytoplasm)
   Genes: peg.42

6. mnxr95132c3, EC 5.3.1.13
   D-arabinose 5-phosphate <-> D-ribulose 5-phosphate  (cytoplasm)

7. mnxr99877c3, EC 1.1.1.49, 1.1.1.8, 1.1.1.94, 1.3.1.20
   H(+) + NADPH + dihydroxyacetone phosphate <-> NADP(+) + sn-glycerol 3-phosphate  (cytoplasm)
   Genes: peg.950

8. mnxr100348c3, EC 2.7.1.30
   H(+) + ADP + sn-glycerol 3-phosphate <-> ATP + glycerol  (cytoplasm)

Genes: peg.1263, peg.1166, peg.1032, peg.42, peg.950